Sulfur metabolism in Wohlfahrtiimonas chitiniclastica
Subsystem of 400946.13 (emmamglass/ProbioticsAndWomensHealth), a genome-scale metabolic model of Wohlfahrtiimonas chitiniclastica. It holds 8 reactions and 9 genes.
The model file names no subsystems; reactions are grouped by the subsystem or pathway that their identifiers have in BiGG, VMH, KEGG or MetaCyc, so a group may be only a fragment of its pathway.
Identifiers like frx:F7310_00590 are KEGG genes, often of other species, which seem to stand in for this genome's matching genes.

1. thiosulfate:cyanide sulfurtranserase, EC 2.8.1.1
   HCN + H2S2O3 ⇌ Thiocyanate + Sulfite + H+  (cytosol)
   Genes: frx:F7310_00590 or bpt:Bpet3067 or apel:CA267_009740

2. Phosphoadenylyl-Sulfate Reductase (Thioredoxin), EC 1.8.4.8
   3-phosphoadenylylsulfate + trdrd ⇌ Adenosine 3-5-bisphosphate + H+ + Sulfite + trdox  (cytosol)
   Genes: tbs:A3L01_05500 or metf:CFE53_03770

3. Sulfite Reductase (Ferredoxin), EC 1.8.7.1
   6 H+ + Sulfite + 6 Reducedferredoxin ⇌ 3 H2O + H2S + 6 Oxidizedferredoxin  (cytosol)
   Genes: ppn:Palpr_1617

4. hydrogen-sulfide:flavocytochrome c oxidoreductase, EC 1.8.2.3
   2 Cytochrome c3+ + H2S ⇌ H+ + S + 2 Cytochrome c2+  (cytosol)
   Genes: hyl:LPB072_18295

5. rxn40040_c
   5 H2O + 8 Cytochrome c3+ + H2S2O3 ⇌ 2 Sulfate + 11 H+ + 8 Cytochrome c2+  (cytosol)

6. Methanesulfonate,Nadh:Oxygen Oxidoreductase, EC 1.14.13.111
   methanesulfonate + NADH + O2 + H+ → H2O + NAD + Formaldehyde + Sulfite  (cytosol)
   Genes: rbu:PG1C_04260

7. thiosulfate:6-decylubiquinone oxidoreductase, EC 1.8.5.2
   Decylubiquinone + 2 H2S2O3 ⇌ Decylubiquinol + Tetrathionate  (cytosol)
   Genes: clg:Calag_1231

8. L-Homocysteine Hydrogen-Sulfide-Lyase (Deaminating; 2-Oxobutanoate-Forming), EC 4.4.1.2
   H2O + Homocysteine → NH3 + H+ + 2-Oxobutyrate + H2S  (cytosol)

Genes: frx:F7310_00590, bpt:Bpet3067, apel:CA267_009740, rbu:PG1C_04260, tbs:A3L01_05500, metf:CFE53_03770, clg:Calag_1231, ppn:Palpr_1617, hyl:LPB072_18295